Cardiolipin Biosynthesis CL(i-12:0/14:0/i-18:0/i-20:0) (SMP0231220)

Organism: Homo sapiens
Category: Metabolite Pathway / Metabolic

Reactions among these elements:
1. Dihydroxyacetone phosphate + NADH => Glycerol 3-phosphate + NAD; catalyst: Glycerol-3-phosphate dehydrogenase [NAD(+)], cytoplasmic (GPD1)
2. Isododecanoyl-CoA + Glycerol 3-phosphate => Coenzyme A + LysoPA(i-12:0/0:0); catalyst: Glycerol-3-phosphate acyltransferase (GPAM)

Proteins:
Glycerol-3-phosphate dehydrogenase [NAD(+)], cytoplasmic (GPD1, P21695); 1-Acyl-sn-glycerol-3-phosphate acyltransferase epsilon (AGPAT5, Q9NUQ2); Phosphatidate cytidylyltransferase 2 (CDS2, O95674); CDP-diacylglycerol--glycerol-3-phosphate 3-phosphatidyltransferase, mitochondrial (PGS1, Q32NB8); Phosphatidylglycerophosphatase and protein-tyrosine phosphatase 1 (PTPMT1, Q8WUK0); Cardiolipin synthase (CRLS1, Q9UJA2); Glycerol-3-phosphate acyltransferase

Genes in the diagram:
GPAM

Metabolites:
CDP-DG(i-18:0/i-20:0); Coenzyme A; Cytidine monophosphate; Cytidine triphosphate; Dihydroxyacetone phosphate; Glycerol 3-phosphate; Hydrogen Ion; Isododecanoyl-CoA; LysoPA(i-12:0/0:0); NAD; NADH; PG(16:0/16:0); Phosphate; Pyrophosphate; Tetradecanoyl-CoA ; Water

Description:
Cardiolipin (CL) is an important component of the inner mitochondrial membrane where it constitutes about 20% of the total lipid composition. It is essential for the optimal function of numerous enzymes that are involved in mitochondrial energy metabolism (Wikipedia). Cardiolipin biosynthesis occurs mainly in the mitochondria, but there also exists an alternative synthesis route for CDP-diacylglycerol that takes place in the endoplasmic reticulum. This second route may supplement this pathway. All membrane-localized enzymes are coloured dark green in the image. First, dihydroxyacetone phosphate (or glycerone phosphate) from glycolysis is used by the cytosolic enzyme glycerol-3-phosphate dehydrogenase [NAD(+)] to synthesize sn-glycerol 3-phosphate. Second, the mitochondrial outer membrane enzyme glycerol-3-phosphate acyltransferase esterifies an acyl-group to the sn-1 position of sn-glycerol 3-phosphate to form 1-acyl-sn-glycerol 3-phosphate (lysophosphatidic acid or LPA). Third, the enzyme 1-acyl-sn-glycerol-3-phosphate acyltransferase converts LPA into phosphatidic acid (PA or 1,2-diacyl-sn-glycerol 3-phosphate) by esterifying an acyl-group to the sn-2 position of the glycerol backbone. PA is then transferred to the inner mitochondrial membrane to continue cardiolipin synthesis. Fourth, magnesium-dependent phosphatidate cytidylyltransferase catalyzes the conversion of PA into CDP-diacylglycerol. Fifth, CDP-diacylglycerol--glycerol-3-phosphate 3-phosphatidyltransferase synthesizes phosphatidylglycerophosphate (PGP). Sixth, phosphatidylglycerophosphatase and protein-tyrosine phosphatase dephosphorylates PGP to form phosphatidylglycerol (PG). Last, cardiolipin synthase catalyzes the synthesis of cardiolipin by transferring a phosphatidyl group from a second CDP-diacylglycerol to PG. It requires a divalent metal cation cofactor.

References:
PMID 16678169, PMID 21173190, PMID 22409430, PMID 16460752, PMID 24549054, PMID 7772607, PMID 14702039, PMID 17974005